One subsystem of 374_genome (pavan-kumar-s/community_modelling), a genome-scale metabolic model of an organism or community that the file does not name: 27 reactions and 11 genes.

1. ATP:D-glucose 6-phosphotransferase, EC 2.7.1.1, 2.7.1.2
   D-Glucose + ATP => H+ + ADP + D-glucose-6-phosphate  (cytosol)
   KEGG R00299; MetaNetX MNXR100612

2. D-glucose-6-phosphate aldose-ketose-isomerase, EC 5.3.1.9
   D-glucose-6-phosphate <=> D-fructose-6-phosphate  (cytosol)
   Genes: NODE_2_343048_341384
   KEGG R00771; MetaNetX MNXR106678

3. beta-D-Glucose 6-phosphate ketol-isomerase, EC 5.3.1.9
   beta-D-Glucose 6-phosphate <=> D-fructose-6-phosphate  (cytosol)
   Genes: NODE_2_343048_341384

4. alpha-D-Glucose 6-phosphate ketol-isomerase, EC 5.3.1.9
   D-glucose-6-phosphate <=> beta-D-Glucose 6-phosphate  (cytosol)
   Genes: NODE_2_343048_341384

5. ATP:acetate phosphotransferase, EC 2.7.2.1
   ATP + Acetate <=> ADP + Acetylphosphate  (cytosol)
   Genes: NODE_2_284086_282911 or NODE_2_285429_284236
   KEGG R00315; MetaNetX MNXR95269

6. 2-phospho-D-glycerate hydro-lyase (phosphoenolpyruvate-forming), EC 4.2.1.11
   2-Phospho-D-glycerate <=> H2O + Phosphoenolpyruvate  (cytosol)
   Genes: NODE_1_51700_52986
   KEGG R00658; MetaNetX MNXR97932

7. ATP:pyruvate 2-O-phosphotransferase, EC 2.7.1.40
   H+ + ADP + Phosphoenolpyruvate => ATP + Pyruvate  (cytosol)
   Genes: NODE_5_44090_45475
   KEGG R00200; MetaNetX MNXR103371

8. (S)-Lactate:NAD+ oxidoreductase, EC 1.1.1.27
   NAD + L-Lactate <=> H+ + NADH + Pyruvate  (cytosol)
   Genes: NODE_2_315979_315065
   KEGG R00703; MetaNetX MNXR101040

9. GTP:pyruvate 2-O-phosphotransferase, EC 2.7.1.40
   H+ + Phosphoenolpyruvate + GDP => Pyruvate + GTP  (cytosol)
   Genes: NODE_5_44090_45475
   KEGG R00430; MetaNetX MNXR100460

10. CTP:pyruvate 2-O-phosphotransferase, EC 2.7.1.40
   H+ + Phosphoenolpyruvate + CDP => Pyruvate + CTP  (cytosol)
   Genes: NODE_5_44090_45475
   KEGG R00572; MetaNetX MNXR103373

11. UTP:pyruvate 2-O-phosphotransferase, EC 2.7.1.40
   H+ + UDP + Phosphoenolpyruvate => Pyruvate + UTP  (cytosol)
   Genes: NODE_5_44090_45475
   KEGG R00659; MetaNetX MNXR103372

12. ITP:pyruvate 2-O-phosphotransferase, EC 2.7.1.40
   H+ + Phosphoenolpyruvate + IDP => Pyruvate + ITP  (cytosol)
   Genes: NODE_5_44090_45475
   KEGG R00724; MetaNetX MNXR103374

13. dATP:pyruvate 2-O-phosphotransferase, EC 2.7.1.40
   H+ + Phosphoenolpyruvate + dADP => Pyruvate + dATP  (cytosol)
   Genes: NODE_5_44090_45475
   KEGG R01138; MetaNetX MNXR97145

14. dGTP:pyruvate 2-O-phosphotransferase, EC 2.7.1.40
   H+ + Phosphoenolpyruvate + dGDP => Pyruvate + dGTP  (cytosol)
   Genes: NODE_5_44090_45475
   KEGG R01858; MetaNetX MNXR95613

15. NTP:pyruvate O2-phosphotransferase, EC 2.7.1.40
   H+ + Phosphoenolpyruvate + NDP => Pyruvate + NTP  (cytosol)
   Genes: NODE_5_44090_45475
   KEGG R02320; MetaNetX MNXR107441

16. 2,3-bisphospho-D-glycerate 2-phosphohydrolase, EC 5.4.2.11, 3.1.3.13
   H2O + DPG => 2 H+ + Phosphate + 3-Phosphoglycerate  (cytosol)

17. ATP:3-phospho-D-glycerate 1-phosphotransferase, EC 2.7.2.3
   ATP + 3-Phosphoglycerate <=> ADP + 1,3-Bisphospho-D-glycerate  (cytosol)
   Genes: NODE_2_389421_388243
   KEGG R01512; MetaNetX MNXR102538

18. D-Glyceraldehyde-3-phosphate:NAD+ oxidoreductase(phosphorylating), EC 1.2.1.12
   Phosphate + NAD + Glyceraldehyde3-phosphate <=> H+ + NADH + 1,3-Bisphospho-D-glycerate  (cytosol)
   Genes: NODE_2_390593_389577
   KEGG R01061; MetaNetX MNXR100040

19. 2-Phospho-D-glycerate 2,3-phosphomutase, EC 5.4.2.12
   2-Phospho-D-glycerate <=> 3-Phosphoglycerate  (cytosol)
   Genes: NODE_2_387471_385933
   KEGG R01518; MetaNetX MNXR102547

20. D-Ribulose-5-phosphate 3-epimerase, EC 5.1.3.1
   D-Ribulose5-phosphate <=> D-Xylulose5-phosphate  (cytosol)
   Genes: NODE_1_868908_868285
   KEGG R01529; MetaNetX MNXR104083

21. D-Xylulose 5-phosphate D-glyceraldehyde-3-phosphate-lyase (adding phosphate; acetyl-phosphate-forming), EC 4.1.2.9
   Phosphate + D-Xylulose5-phosphate => H2O + Acetylphosphate + Glyceraldehyde3-phosphate  (cytosol)
   Genes: NODE_1_25743_28187
   KEGG R01621; MetaNetX MNXR107093

22. ATP:beta-D-glucose 6-phosphotransferase, EC 2.7.1.1, 2.7.1.2
   beta-D-Glucose + ATP => H+ + ADP + beta-D-Glucose 6-phosphate  (cytosol)
   KEGG R01600; MetaNetX MNXR107081

23. 3-Mercaptolactate:NAD+ oxidoreductase, EC 1.1.1.27
   NAD + 3-Mercaptolactate <=> H+ + NADH + Mercaptopyruvate  (cytosol)
   Genes: NODE_2_315979_315065
   KEGG R03104; MetaNetX MNXR107949

24. 3-Phospho-D-erythronate hydro-lyase, EC 4.2.1.11
   3-Phospho-D-erythronate <=> H2O + Phosphoenol-4-deoxy-3-tetrulosonate  (cytosol)
   Genes: NODE_1_51700_52986
   KEGG R04206; MetaNetX MNXR108733

25. ATP:alpha-D-glucose 6-phosphotransferase, EC 2.7.1.1, 2.7.1.2
   ATP + ALPHA-D-GLUCOSE => H+ + ADP + 6-O-phosphonato-alpha-D-glucopyranose  (cytosol)

26. alpha-D-Glucose 6-phosphate ketol-isomerase, EC 5.3.1.9
   6-O-phosphonato-alpha-D-glucopyranose <=> 6-O-phosphonato-beta-D-fructofuranose  (cytosol)
   Genes: NODE_2_343048_341384

27. Ribulose Phosphate 3 Epimerase, EC 5.1.3.1
   L-ribulose-5-phosphate <=> L-Xylulose 5-phosphate  (cytosol)
   Genes: NODE_1_868908_868285

Subsystem: BIFIDOSHUNT2